Path2Models BMID000000141949: Glycine, serine and threonine metabolism
Organism: Methanocaldococcus infernus (strain DSM 11812 / JCM 15783 / ME)
13 reactions and 26 genes.
The model assigns no subsystems; reactions are grouped by the KEGG pathway of their KEGG reaction, so a group may be only a fragment of its pathway. Arrows are two-way because the pipeline did not curate directions.

- ATP + L-aspartate(1-) ⇌ 4-phosphonato-L-aspartic acid(2-) + ADP in the intracellular. ATP:L-aspartate 4-phosphotransferase (EC 2.7.2.4), encoded by METIN_RS03350 [Metin_0677] or MetaCyc_GHL3_192_MONOMER or MetaCyc_GHL3_644_MONOMER or MetaCyc_GHL3_686_MONOMER. KEGG R00480.
- H(+) + 4-phosphonato-L-aspartic acid(2-) + NADPH ⇌ L-aspartate 4-semialdehyde + NADP(+) + phosphate in the intracellular. L-Aspartate-4-semialdehyde:NADP+ oxidoreductase (phosphorylating) (EC 1.2.1.11), encoded by asd [Metin_0105] or MetaCyc_GHL3_106_MONOMER. KEGG R02291.
- H(+) + NADH(2-) + L-aspartate 4-semialdehyde ⇌ L-homoserine zwitterion + NAD(+) in the intracellular. L-Homoserine:NAD+ oxidoreductase (EC 1.1.1.3), encoded by METIN_RS00055 [Metin_0011]. KEGG R01773.
- H(+) + O-phosphonato-L-homoserine(2-) + ADP ⇌ ATP + L-homoserine zwitterion in the intracellular. ATP:L-homoserine O-phosphotransferase (EC 2.7.1.39), encoded by METIN_RS06015 [Metin_1203] or MetaCyc_GHL3_1224_MONOMER. KEGG R01771.
- H(+) + L-aspartate 4-semialdehyde + NADPH ⇌ L-homoserine zwitterion + NADP(+) in the intracellular. L-homoserine:NADP+ oxidoreductase (EC 1.1.1.3), encoded by METIN_RS00055 [Metin_0011] or MetaCyc_GHL3_11_MONOMER. KEGG R01775.
- H(+) + NADH(2-) + 3-phospho-hydroxypyruvate ⇌ 3-phospho-D-glycerate + NAD(+) in the intracellular. 3-Phospho-D-glycerate:NAD+ 2-oxidoreductase (EC 1.1.1.95), encoded by serA [Metin_0517] or MetaCyc_GHL3_524_MONOMER. KEGG R01513.
- 3-phospho-D-glycerate ⇌ 2-phospho-D-glycerate in the intracellular. 2-Phospho-D-glycerate 2,3-phosphomutase (EC 5.4.2.1, 5.4.2.4), encoded by METIN_RS00735 [Metin_0150] or METIN_RS03315 [Metin_0667] or MetaCyc_GHL3_152_MONOMER or MetaCyc_GHL3_676_MONOMER. KEGG R01518.
- H2O + O-phospho-L-serine ⇌ L-serine + phosphate in the intracellular. O-phospho-L-serine phosphohydrolase (EC 3.1.3.2, 3.1.3.26, 3.1.3.3, 3.1.3.8), encoded by serB [Metin_0736] or MetaCyc_GHL3_750_MONOMER. KEGG R00582.
- H(+) + CMP + 3-sn-phosphatidyl-L-serine ⇌ a CDP-diacylglycerol + L-serine in the intracellular. CDP-diacylglycerol:L-serine 3-phosphatidyltransferase (EC 2.7.8.8), encoded by pssA [Metin_0469] or MetaCyc_GHL3_476_MONOMER. KEGG R01800.
- H2O + D-glyceraldehyde 3-phosphate + L-tryptophan zwitterion ⇌ L-serine + (1S,2R)-1-C-(indol-3-yl)glycerol 3-phosphate(2-) in the intracellular. L-serine hydro-lyase [adding 1-C-(indol-3-yl)glycerol 3-phosphate; L-tryptophan and glyceraldehyde-3-phosphate-forming] (EC 4.2.1.20), encoded by trpA [Metin_0334] or trpB [Metin_1124] or MetaCyc_GHL3_338_MONOMER. KEGG R02722.
- O-phosphonato-L-homoserine(2-) + H2O ⇌ L-threonine zwitterion + phosphate in the intracellular. O-phospho-L-homoserine phosphate-lyase (adding water;L-threonine-forming) (EC 4.2.3.1, 4.2.99.2), encoded by thrC [Metin_1025] or MetaCyc_GHL3_1045_MONOMER. KEGG R01466.
- homocysteine zwitterion + betaine ⇌ N,N-dimethylglycine zwitterion + L-methionine zwitterion in the intracellular. Trimethylaminoacetate:L-homosysteine S-methyltransferase (EC 2.1.1.5), encoded by METIN_RS02705 [Metin_0543]. KEGG R02821.
- 2-oxoglutarate + O-phospho-L-serine ⇌ 3-phospho-hydroxypyruvate + L-glutamate in the intracellular. 3-Phosphoserine:2-oxoglutarate aminotransferase (EC 2.6.1.52), no gene assigned. KEGG R04173.

Genes: METIN_RS00735, METIN_RS03315, MetaCyc_GHL3_152_MONOMER, MetaCyc_GHL3_676_MONOMER, serA, MetaCyc_GHL3_524_MONOMER, METIN_RS03350, MetaCyc_GHL3_192_MONOMER, MetaCyc_GHL3_644_MONOMER, MetaCyc_GHL3_686_MONOMER, serB, MetaCyc_GHL3_750_MONOMER, thrC, MetaCyc_GHL3_1045_MONOMER, asd, MetaCyc_GHL3_106_MONOMER, METIN_RS06015, MetaCyc_GHL3_1224_MONOMER, METIN_RS00055, MetaCyc_GHL3_11_MONOMER, pssA, MetaCyc_GHL3_476_MONOMER, trpA, trpB, MetaCyc_GHL3_338_MONOMER, METIN_RS02705